Phenylalanine, tyrosine and tryptophan biosynthesis - Bacillus sp. PM8313
KEGG pathway bapm00400
Organism: Bacillus sp. PM8313 (Prokaryotes > Bacteria > Bacilli > Caryophanales)
Derived from the reference map by orthology, which does not show that the pathway is active here.
Only part of this genome's gene assignments is listed here.
Class: Metabolism > Amino acid metabolism

[Reactions]
- 2-Dehydro-3-deoxy-D-arabino-heptonate 7-phosphate => 3-Dehydroquinate. 2-Dehydro-3-deoxy-D-arabino-heptonate 7-phosphate <=> 3-Dehydroquinate + Orthophosphate (R03083, EC 4.2.3.4). Catalysed by 3-dehydroquinate synthase: aroB (K9N56_13795).
- Phenylpyruvate <=> L-Phenylalanine. L-Phenylalanine + 2-Oxoglutarate <=> Phenylpyruvate + L-Glutamate (R00694, EC 2.6.1.9). Catalysed by histidinol-phosphate aminotransferase: hisC (K9N56_13755).
- 3-(4-Hydroxyphenyl)pyruvate <=> L-Tyrosine. L-Tyrosine + 2-Oxoglutarate <=> 3-(4-Hydroxyphenyl)pyruvate + L-Glutamate (R00734, EC 2.6.1.9). Catalysed by histidinol-phosphate aminotransferase: hisC.
